AGORA2 Bacillus cereus ATCC 10876: Nitrogen metabolism
Organism: Bacillus cereus ATCC 10876
6 reactions and 5 genes.

1. carbamate hydro-lyase (CBMTHL), EC 4.2.1.104
   Cyanate + H2O -> Carbamate  (cytosol)
   Genes: WP_001081565.1 or DJ50_RS12890
   MetaNetX MNXR17227

2. carbamate hydro-lyase (CBMTHL2), EC 4.2.1.104
   Carbamate + 2 H+ <-> CO2 + Ammonium  (cytosol)
   Genes: WP_001081565.1 or DJ50_RS12890
   MetaNetX MNXR81877

3. Cyanate C-N-lyase (CYNTCNL)
   Cyanate + H+ + Bicarbonate <-> Carbamate + CO2  (cytosol)
   Genes: DJ50_RS12890 or WP_001081565.1

4. NADH:hydroxylamine oxidoreductase (HAMNOR)
   H2O + NAD+ + Ammonium <-> 2 H+ + Hydroxylamine + NADH  (cytosol)
   Genes: DJ50_RS13935 or WP_033683920.1

5. nitric oxide dioxygenase (NODOx), EC 1.14.12.17
   NADH + 2 Nitric oxide + 2 O2 -> H+ + NAD+ + 2 Nitrate  (cytosol)
   Genes: 526980.3.2261_87.peg
   MetaNetX MNXR3849

6. nitric oxide dioxygenase (NODOy), EC 1.14.12.17
   NADPH + 2 Nitric oxide + 2 O2 -> H+ + NADP+ + 2 Nitrate  (cytosol)
   Genes: 526980.3.2261_87.peg
   MetaNetX MNXR3850